One subsystem of SRR9205720.asm1 (Gibbons-Lab/2021_microbiome_course_data), a genome-scale metabolic model of an organism or community that the file does not name: 95 reactions and 3 genes.
The model file names no subsystems; reactions are grouped by the subsystem or pathway that their identifiers have in BiGG, VMH, KEGG or MetaCyc, so a group may be only a fragment of its pathway.

reaction | equation | compartment | EC | gene rule | PMID
3 Hydroxyacyl ACPCoA Transacylase | (R)-3-Hydroxyoctanoyl-[acyl-carrier protein] + CoA ⇌ Acyl carrier protein + (R)-Hydroxyoctanoyl-CoA | cytosol | - | - | -
3 hydroxyacyl Coa dehydratase   3R  3 hydroxyoctanoyl CoA | (R)-Hydroxyoctanoyl-CoA ⇌ H2O + Trans-Oct-2-enoyl-CoA | cytosol | - | k141_31_46 | -
R hydroxy acyl CoA thioesterase  C80 | (R)-Hydroxyoctanoyl-CoA + H2O → 3 hydroxyoctanoic acid + CoA + H+ | cytosol | - | - | -
R 3 Hydroxyacid Acyl CoA Synthetase  C80 | 3 hydroxyoctanoic acid + ATP + CoA → (R)-Hydroxyoctanoyl-CoA + AMP + Diphosphate | cytosol | - | k141_4_366 | -
3R  3 Hydroxyacyl CoANADP oxidoreductase | 3-Oxooctanoyl-CoA + H+ + NADPH ⇌ (R)-Hydroxyoctanoyl-CoA + NADP+ | cytosol | 1.1.1.36 | k141_28_181 | -
R 3 Hydroxyacid Acyl CoA Synthetase  C40 | ATP + (R)-3-Hydroxybutanoate + CoA → (R)-3-Hydroxybutyryl-CoA + AMP + Diphosphate | cytosol | - | k141_4_366 | -
3R  3 Hydroxyacyl CoANADP oxidoreductase | 3-Oxodecanoyl-CoA + H+ + NADPH ⇌ (R)-Hydroxydecanoyl-CoA + NADP+ | cytosol | 1.1.1.36 | k141_28_181 | -
3 hydroxyacyl Coa dehydratase   3R  3 hydroxydecanoyl CoA | (R)-Hydroxydecanoyl-CoA ⇌ Trans-Dec-2-enoyl-CoA + H2O | cytosol | - | k141_31_46 | -
R hydroxy acyl CoA thioesterase  C100 | (R)-Hydroxydecanoyl-CoA + H2O → 3 hydroxydecanoic acid + CoA + H+ | cytosol | - | - | -
R 3 Hydroxyacid Acyl CoA Synthetase  C100 | 3 hydroxydecanoic acid + ATP + CoA → (R)-Hydroxydecanoyl-CoA + AMP + Diphosphate | cytosol | - | k141_4_366 | -
3R  3 Hydroxyacyl CoANADP oxidoreductase | 3 oxo 4Z decenoyl CoA + H+ + NADPH ⇌ 3 Hydroxy 4Z decenoyl CoA + NADP+ | cytosol | - | k141_28_181 | -
3 hydroxyacyl Coa dehydratase   R  3 hydroxy  4Z  decenyl CoA | 3 Hydroxy 4Z decenoyl CoA ⇌ 2 trans 4 cis decadienoyl CoA + H2O | cytosol | - | k141_31_46 | -
R hydroxy phenyl acyl CoA thioesterase  C101 | 3 Hydroxy 4Z decenoyl CoA + H2O → 3 Hydroxy 4Z decenic acid + CoA + H+ | cytosol | - | - | -
R 3 Hydroxyacid Acyl CoA Synthetase  C101 | 3 Hydroxy 4Z decenic acid + ATP + CoA → 3 Hydroxy 4Z decenoyl CoA + AMP + Diphosphate | cytosol | - | k141_4_366 | -
R  Hydroxyacyl CoANADP oxidoreductase | 3-Oxododecanoyl-CoA + H+ + NADPH ⇌ (R)-3-Hydroxydodecanoyl-CoA + NADP+ | cytosol | - | k141_28_181 | -
3 hydroxyacyl Coa dehydratase   3R  3 hydroxydodecanoyl CoA | (R)-3-Hydroxydodecanoyl-CoA ⇌ Trans-Dodec-2-enoyl-CoA + H2O | cytosol | - | k141_31_46 | -
R hydroxy acyl CoA thioesterase  C120 | (R)-3-Hydroxydodecanoyl-CoA + H2O → 3 Hydroxydodecanoic acid + CoA + H+ | cytosol | - | - | -
R 3 Hydroxyacid Acyl CoA Synthetase  C120 | 3 Hydroxydodecanoic acid + ATP + CoA → (R)-3-Hydroxydodecanoyl-CoA + AMP + Diphosphate | cytosol | - | k141_4_366 | -
R  Hydroxyacyl CoANADP oxidoreductase | 3 oxo 5Z dodedecenyl CoA + H+ + NADPH ⇌ (R)-Hydroxydodecanoyl-5-en-CoA + NADP+ | cytosol | - | k141_28_181 | -
3 hydroxyacyl Coa dehydratase   3R  3 hydroxy  5Z  dodedecenyl CoA | (R)-Hydroxydodecanoyl-5-en-CoA ⇌ Trans cis dodedeca 2 5 dienoyl CoA + H2O | cytosol | - | k141_31_46 | -
R hydroxy acyl CoA thioesterase  C121 | (R)-Hydroxydodecanoyl-5-en-CoA + H2O → 3 Hydroxydodecanoic 5 en acid + CoA + H+ | cytosol | - | - | -
R 3 Hydroxyacid Acyl CoA Synthetase  C121 | 3 Hydroxydodecanoic 5 en acid + ATP + CoA → (R)-Hydroxydodecanoyl-5-en-CoA + AMP + Diphosphate | cytosol | - | k141_4_366 | -
R  Hydroxyacyl CoANADP oxidoreductase | 3 oxo 6Z dodedecenyl CoA + H+ + NADPH ⇌ 3 hydroxy 6Z dodedecenyl CoA + NADP+ | cytosol | - | k141_28_181 | -
3 hydroxyacyl Coa dehydratase   R  3 hydroxy  6Z  dodedecenyl CoA | 3 hydroxy 6Z dodedecenyl CoA ⇌ Trans cis dodedec 2 6 dienoyl CoA + H2O | cytosol | - | k141_31_46 | -
R hydroxy acyl CoA thioesterase  C121d6 | 3 hydroxy 6Z dodedecenyl CoA + H2O → 3 Hydroxydodecanoic 6 en acid + CoA + H+ | cytosol | - | - | -
R 3 Hydroxyacid Acyl CoA Synthetase  C121d6 | 3 Hydroxydodecanoic 6 en acid + ATP + CoA → 3 hydroxy 6Z dodedecenyl CoA + AMP + Diphosphate | cytosol | - | k141_4_366 | -
3R  3 Hydroxyacyl CoANADP oxidoreductase | 3-Oxotetradecanoyl-CoA + H+ + NADPH ⇌ (R)-3-hydroxytetradecanoyl-coa + NADP+ | cytosol | 1.1.1.36 | k141_28_181 | -
3 hydroxyacyl Coa dehydratase   3R  3 hydroxytetradecanoyl CoA | (R)-3-hydroxytetradecanoyl-coa ⇌ H2O + Trans-Tetradec-2-enoyl-CoA | cytosol | - | k141_31_46 | -
R hydroxy acyl CoA thioesterase  C140 | (R)-3-hydroxytetradecanoyl-coa + H2O → 3 Hydroxytetradecanoic acid + CoA + H+ | cytosol | - | - | -
R 3 Hydroxyacid Acyl CoA Synthetase  C140 | 3 Hydroxytetradecanoic acid + ATP + CoA → (R)-3-hydroxytetradecanoyl-coa + AMP + Diphosphate | cytosol | - | k141_4_366 | -
R  Hydroxyacyl CoANADP oxidoreductase | 3 oxo 5Z tetradecenyl CoA + H+ + NADPH ⇌ 3 hydroxy 5Z tetradecenyl CoA + NADP+ | cytosol | - | k141_28_181 | -
3 hydroxyacyl Coa dehydratase   3R  3 hydroxy  5Z  tetradecenyl CoA | 3 hydroxy 5Z tetradecenyl CoA ⇌ H2O + Trans cis tetradeca 2 5 dienoyl CoA | cytosol | - | k141_31_46 | -
R hydroxy acyl CoA thioesterase  C141 | 3 hydroxy 5Z tetradecenyl CoA + H2O → 3 hydroxy 5Z tetradecenic acid + CoA + H+ | cytosol | - | - | -
R 3 Hydroxyacid Acyl CoA Synthetase  C141 | 3 hydroxy 5Z tetradecenic acid + ATP + CoA → 3 hydroxy 5Z tetradecenyl CoA + AMP + Diphosphate | cytosol | - | k141_4_366 | -
R  Hydroxyacyl CoANADP oxidoreductase | 3 oxo 7Z tetradecenyl CoA + H+ + NADPH ⇌ (R)-3-hydroxy-cis-myristol-7-eoyl-CoA + NADP+ | cytosol | - | k141_28_181 | -
3 hydroxyacyl Coa dehydratase   3R  3 hydroxy  7Z  tetradecenyl CoA | (R)-3-hydroxy-cis-myristol-7-eoyl-CoA ⇌ H2O + Trans cis tetradeca 2 7 dienoyl CoA | cytosol | - | k141_31_46 | -
R hydroxy acyl CoA thioesterase  C141 | (R)-3-hydroxy-cis-myristol-7-eoyl-CoA + H2O → 3 hydroxy cis myristol 7 en + CoA + H+ | cytosol | - | - | -
R 3 Hydroxyacid Acyl CoA Synthetase  C141 | 3 hydroxy cis myristol 7 en + ATP + CoA → (R)-3-hydroxy-cis-myristol-7-eoyl-CoA + AMP + Diphosphate | cytosol | - | k141_4_366 | -
R  Hydroxyacyl CoANADP oxidoreductase | 3 oxo 5Z 8Z tetradec dienyl CoA + H+ + NADPH ⇌ 3 hydroxy 5Z 8Z tetradecedienyl CoA + NADP+ | cytosol | - | k141_28_181 | -
3 hydroxyacyl Coa dehydratase   3R  3 hydroxy 5Z 8Z  tetradecedienyl CoA | 3 hydroxy 5Z 8Z tetradecedienyl CoA ⇌ H2O + Trans cis cis tetradec 2 5 8 trienoyl CoA | cytosol | - | k141_31_46 | -
R hydroxy acyl CoA thioesterase  C142 | 3 hydroxy 5Z 8Z tetradecedienyl CoA + H2O → 3 hydroxy 5Z 8Z tetradecedienic acid + CoA + H+ | cytosol | - | - | -
R 3 Hydroxyacid Acyl CoA Synthetase  C142 | 3 hydroxy 5Z 8Z tetradecedienic acid + ATP + CoA → 3 hydroxy 5Z 8Z tetradecedienyl CoA + AMP + Diphosphate | cytosol | - | k141_4_366 | -
3R  3 Hydroxyacyl CoANADP oxidoreductase | 3-Oxohexanoyl-CoA + H+ + NADPH ⇌ (R)-Hydroxyhexanoyl-CoA + NADP+ | cytosol | 1.1.1.36 | k141_28_181 | -
3 hydroxyacyl Coa dehydratase   3R  3 hydroxyhexanoyl CoA | (R)-Hydroxyhexanoyl-CoA ⇌ H2O + Trans-Hex-2-enoyl-CoA | cytosol | - | k141_31_46 | -
R hydroxy acyl CoA thioesterase  C60 | (R)-Hydroxyhexanoyl-CoA + H2O → 3 hydroxyhexanoic acid + CoA + H+ | cytosol | - | - | -
R 3 Hydroxyacid Acyl CoA Synthetase  C60 | 3 hydroxyhexanoic acid + ATP + CoA → (R)-Hydroxyhexanoyl-CoA + AMP + Diphosphate | cytosol | - | k141_4_366 | -
3R  3 Hydroxyacyl CoANADP oxidoreductase | 3 oxoheptanoyl CoA + H+ + NADPH ⇌ 3 Hydroxyheptanoyl CoA + NADP+ | cytosol | - | k141_28_181 | -
3 hydroxyacyl Coa dehydratase   3R  3 hydroxyheptanoyl CoA | 3 Hydroxyheptanoyl CoA ⇌ H2O + Hep 2 enoyl CoA | cytosol | - | k141_31_46 | -
R hydroxy acyl CoA thioesterase  C70 | 3 Hydroxyheptanoyl CoA + H2O → 3 hydroxyheptanoic acid + CoA + H+ | cytosol | - | - | -
R 3 Hydroxyacid Acyl CoA Synthetase  C70 | 3 hydroxyheptanoic acid + ATP + CoA → 3 Hydroxyheptanoyl CoA + AMP + Diphosphate | cytosol | - | k141_4_366 | -
3R  3 Hydroxyacyl CoANADP oxidoreductase | 3 Oxononanoyl CoA + H+ + NADPH ⇌ 3 Hydroxynonanoyl CoA + NADP+ | cytosol | - | k141_28_181 | -
3 hydroxyacyl Coa dehydratase   3R  3 hydroxynonanoyl CoA | 3 Hydroxynonanoyl CoA ⇌ H2O + Nona 2 enoyl CoA | cytosol | - | k141_31_46 | -
R hydroxy acyl CoA thioesterase  C90 | 3 Hydroxynonanoyl CoA + H2O → 3 hydroxynonanoic acid + CoA + H+ | cytosol | - | - | -
R 3 Hydroxyacid Acyl CoA Synthetase  C90 | 3 hydroxynonanoic acid + ATP + CoA → 3 Hydroxynonanoyl CoA + AMP + Diphosphate | cytosol | - | k141_4_366 | -
R  Hydroxyacyl CoANADP oxidoreductase | 3 Oxophenyldecanoyl CoA + H+ + NADPH ⇌ 3 Hydroxyphenyldecanoyl CoA + NADP+ | cytosol | - | k141_28_181 | -
3 hydroxyacyl Coa dehydratase   3R  3 hydroxyphenyldecanoyl CoA | 3 Hydroxyphenyldecanoyl CoA ⇌ H2O + Phenyl deca 2 enoyl CoA | cytosol | - | k141_31_46 | -
R hydroxy phenyl acyl CoA thioesterase  Phenyl C100 | 3 Hydroxyphenyldecanoyl CoA + H2O → 3 Hydroxy 10 phenyldecanoic acid + CoA + H+ | cytosol | - | - | -
R 3 Hydroxyacid Acyl CoA Synthetase  Phenyl C100 | 3 Hydroxy 10 phenyldecanoic acid + ATP + CoA → 3 Hydroxyphenyldecanoyl CoA + AMP + Diphosphate | cytosol | - | k141_4_366 | -
R  Hydroxyacyl CoANADP oxidoreductase | 3 Oxophenylbutanoyl CoA + H+ + NADPH ⇌ 3 Hydroxyphenylbutanoyl CoA + NADP+ | cytosol | - | k141_28_181 | -
3 hydroxyacyl Coa dehydratase   3R  3 hydroxyphenylbutanoyl CoA | 3 Hydroxyphenylbutanoyl CoA ⇌ H2O + 4 Phenyl but 2 enoyl CoA | cytosol | - | k141_31_46 | -
R hydroxy phenyl acyl CoA thioesterase  Phenyl C40 | 3 Hydroxyphenylbutanoyl CoA + H2O → 3 Hydroxyphenylbutanoic acid + CoA + H+ | cytosol | - | - | -
R 3 Hydroxyacid Acyl CoA Synthetase  Phenyl C40 | 3 Hydroxyphenylbutanoic acid + ATP + CoA → 3 Hydroxyphenylbutanoyl CoA + AMP + Diphosphate | cytosol | - | k141_4_366 | -
R  Hydroxyacyl CoANADP oxidoreductase | 3 Oxophenylpentanoyl CoA + H+ + NADPH ⇌ 3 Hydroxyphenylpentanoyl CoA + NADP+ | cytosol | - | k141_28_181 | -
3 hydroxyacyl Coa dehydratase   3R  3 hydroxyphenylpentanoyl CoA | 3 Hydroxyphenylpentanoyl CoA ⇌ H2O + Phenyl pent 2 enoyl CoA | cytosol | - | k141_31_46 | -
R hydroxy phenyl acyl CoA thioesterase  Phenyl C50 | 3 Hydroxyphenylpentanoyl CoA + H2O → 3 Hydroxy 5 phenylpentanoic acic + CoA + H+ | cytosol | - | - | -
R 3 Hydroxyacid Acyl CoA Synthetase  Phenyl C50 | 3 Hydroxy 5 phenylpentanoic acic + ATP + CoA → 3 Hydroxyphenylpentanoyl CoA + AMP + Diphosphate | cytosol | - | k141_4_366 | -
R  Hydroxyacyl CoANADP oxidoreductase | 3 Oxophenylhexanoyl CoA + H+ + NADPH ⇌ 3 Hydroxyphenylhexanoyl CoA + NADP+ | cytosol | - | k141_28_181 | -
3 hydroxyacyl Coa dehydratase   3R  3 hydroxyphenylhexanoyl CoA | 3 Hydroxyphenylhexanoyl CoA ⇌ H2O + Phenyl hexa 2 enoyl CoA | cytosol | - | k141_31_46 | -
R hydroxy phenyl acyl CoA thioesterase  Phenyl C60 | 3 Hydroxyphenylhexanoyl CoA + H2O → 3 Hydroxy 6 phenylhexanoic acid + CoA + H+ | cytosol | - | - | -
R 3 Hydroxyacid Acyl CoA Synthetase  Phenyl C60 | 3 Hydroxy 6 phenylhexanoic acid + ATP + CoA → 3 Hydroxyphenylhexanoyl CoA + AMP + Diphosphate | cytosol | - | k141_4_366 | -
R  Hydroxyacyl CoANADP oxidoreductase | 3 Oxophenylheptanoyl CoA + H+ + NADPH ⇌ 3 Hydroxyphenylheptanoyl CoA + NADP+ | cytosol | - | k141_28_181 | -
3 hydroxyacyl Coa dehydratase   3R  3 hydroxyphenylheptanoyl CoA | 3 Hydroxyphenylheptanoyl CoA ⇌ H2O + Phenyl hepta 2 enoyl CoA | cytosol | - | k141_31_46 | -
R hydroxy phenyl acyl CoA thioesterase  Phenyl C70 | 3 Hydroxyphenylheptanoyl CoA + H2O → 3 Hydroxy 7 phenylheptanoic acid + CoA + H+ | cytosol | - | - | -
R 3 Hydroxyacid Acyl CoA Synthetase  Phenyl C70 | 3 Hydroxy 7 phenylheptanoic acid + ATP + CoA → 3 Hydroxyphenylheptanoyl CoA + AMP + Diphosphate | cytosol | - | k141_4_366 | -
R  Hydroxyacyl CoANADP oxidoreductase | 3 Oxophenyloctanoyl CoA + H+ + NADPH ⇌ 3 Hydroxyphenyloctanoyl CoA + NADP+ | cytosol | - | k141_28_181 | -
3 hydroxyacyl Coa dehydratase   3R  3 hydroxyphenyloctanoyl CoA | 3 Hydroxyphenyloctanoyl CoA ⇌ H2O + Phenyl octa 2 enoyl CoA | cytosol | - | k141_31_46 | -
R hydroxy phenyl acyl CoA thioesterase  Phenyl C80 | 3 Hydroxyphenyloctanoyl CoA + H2O → 3 Hydroxy 8 phenyloctanoic acid + CoA + H+ | cytosol | - | - | -
R 3 Hydroxyacid Acyl CoA Synthetase  Phenyl C80 | 3 Hydroxy 8 phenyloctanoic acid + ATP + CoA → 3 Hydroxyphenyloctanoyl CoA + AMP + Diphosphate | cytosol | - | k141_4_366 | -
R  Hydroxyacyl CoANADP oxidoreductase | 3 Oxophenylnonanoyl CoA + H+ + NADPH ⇌ 3 Hydroxyphenylnonanoyl CoA + NADP+ | cytosol | - | k141_28_181 | -
3 hydroxyacyl Coa dehydratase   3R  3 hydroxyphenylnonanoyl CoA | 3 Hydroxyphenylnonanoyl CoA ⇌ H2O + Phenyl nona 2 enoyl CoA | cytosol | - | k141_31_46 | -
R hydroxy phenyl acyl CoA thioesterase  Phenyl C90 | 3 Hydroxyphenylnonanoyl CoA + H2O → 3 Hydroxy 9 phenylnonanoic acid + CoA + H+ | cytosol | - | - | -
R 3 Hydroxyacid Acyl CoA Synthetase  Phenyl C90 | 3 Hydroxy 9 phenylnonanoic acid + ATP + CoA → 3 Hydroxyphenylnonanoyl CoA + AMP + Diphosphate | cytosol | - | k141_4_366 | -
R  Hydroxyacyl CoANADP oxidoreductase | 3 Oxo 6 acetylthiohexanoyl CoA + H+ + NADPH ⇌ 3 Hydroxy 6 acetylthiohexanoyl CoA + NADP+ | cytosol | - | k141_28_181 | -
3 hydroxyacyl Coa dehydratase   3R  3 hydroxy 6 acetylthiohexanoyl CoA | 3 Hydroxy 6 acetylthiohexanoyl CoA ⇌ 6 acetylthiohex 2 enoyl CoA + H2O | cytosol | - | k141_31_46 | -
R hydroxy acetylthio acyl CoA thioesterase  Acetylthio C60 | 3 Hydroxy 6 acetylthiohexanoyl CoA + H2O → 3 Hydroxy 6acetylthiohexanoic acid + CoA + H+ | cytosol | - | - | -
R 3 Hydroxyacid Acyl CoA Synthetase  Acetylthio C60 | 3 Hydroxy 6acetylthiohexanoic acid + ATP + CoA → 3 Hydroxy 6 acetylthiohexanoyl CoA + AMP + Diphosphate | cytosol | - | k141_4_366 | -
R 3 Hydroxyacid Acyl CoA Synthetase  C160 | 3 Hydroxyhexadecanoic acid + ATP + CoA → 3 Hydroxyhexadecanoyl CoA + AMP + Diphosphate | cytosol | - | k141_4_366 | -
3 hydroxyacyl Coa dehydratase   3R  3 hydroxyhexadecanoyl CoA | 3 Hydroxyhexadecanoyl CoA ⇌ H2O + Trans-Hexadec-2-enoyl-CoA | cytosol | - | k141_31_46 | -
R hydroxy acyl CoA thioesterase  C160 | 3 Hydroxyhexadecanoyl CoA + H2O → 3 Hydroxyhexadecanoic acid + CoA + H+ | cytosol | - | - | -
R 3 Hydroxyacid Acyl CoA Synthetase  C50 | 3 Hydroxypentanoic acid + ATP + CoA → 3 Hydroxpypentoyl CoA + AMP + Diphosphate | cytosol | - | k141_4_366 | -
3 hydroxyacyl Coa dehydratase   3R  3 hydroxypentanoyl CoA | 3 Hydroxpypentoyl CoA ⇌ H2O + Pent-2-enoyl-CoA | cytosol | - | k141_31_46 | -
R hydroxy acyl CoA thioesterase  C50 | 3 Hydroxpypentoyl CoA + H2O → 3 Hydroxypentanoic acid + CoA + H+ | cytosol | - | - | -
R 3 Hydroxyacid Acyl CoA Synthetase  Acetylthio C40 | 3 Hydroxy 4 acetylthiobutanoic acid + ATP + CoA → 3 Hydroxy 4 acetylthiobutanyl CoA + AMP + Diphosphate | cytosol | - | k141_4_366 | -
3 hydroxyacyl Coa dehydratase   3R  3 hydroxy 4 acetylthiobutanoyl CoA | 3 Hydroxy 4 acetylthiobutanyl CoA ⇌ 4 acetylthiobut 2 enoyl CoA + H2O | cytosol | - | k141_31_46 | -
R hydroxy acetylthio acyl CoA thioesterase  Acetylthio C40 | 3 Hydroxy 4 acetylthiobutanyl CoA + H2O → 3 Hydroxy 4 acetylthiobutanoic acid + CoA + H+ | cytosol | - | - | -

Genes: k141_4_366, k141_31_46, k141_28_181

Subsystem: PHAs Metabolism